acIII-FNE-F8 (celawson87/reverseEcology): Pyrimidine metabolism
Organism: an organism or community that the file does not name
34 reactions and 28 genes.
The model file names no subsystems; reactions are grouped by the subsystem or pathway that their identifiers have in BiGG, VMH, KEGG or MetaCyc, so a group may be only a fragment of its pathway.

reaction | equation | compartment | EC | gene rule | PMID
Cytosine aminohydrolase | H2O + H+ + Cytosine -> NH3 + Uracil | cytosol | 3.5.4.1 | acIII-FNE-F8_CDS_4059 | -
UMP:pyrophosphate phosphoribosyltransferase | Uracil + PRPP -> PPi + UMP | cytosol | 2.4.2.9 | (acIII-FNE-F8_CDS_3312 or acIII-FNE-F8_CDS_3733) and acIII-FNE-F8_CDS_3733 | -
Uracil hydro-lyase (adding D-ribose 5-phosphate) | Uracil + ribose-5-phosphate -> H2O + Pseudouridine 5'-phosphate | cytosol | 3.2.-.-, 4.2.1.70 | (acIII-FNE-F8_CDS_2783 and acIII-FNE-F8_CDS_3954) or unknown genes and acIII-FNE-F8_CDS_4822) | -
deoxyuridine:orthophosphate 2-deoxy-D-ribosyltransferase | Phosphate + H+ + Deoxyuridine <-> Uracil + deoxyribose-1-phosphate | cytosol | 2.4.2.1, 2.4.2.23, 2.4.2.3 | acIII-FNE-F8_CDS_4529 | -
Thymidine:orthophosphate deoxyribosyltransferase | Phosphate + H+ + Thymidine <-> Thymine + deoxyribose-1-phosphate | cytosol | 2.4.2.2, 2.4.2.4 | acIII-FNE-F8_CDS_4536 | -
ATP:nucleoside-diphosphate phosphatransferase | ATP + UDP <-> ADP + UTP | cytosol | 2.7.4.6 | acIII-FNE-F8_CDS_4174 | -
UTP:ammonia ligase(ADP-forming) | ATP + NH3 + UTP <-> ADP + Phosphate + CTP + 2 H+ | cytosol | 6.3.4.2 | acIII-FNE-F8_CDS_4828 | -
ATP:nucleoside-diphosphate phosphatransferase | ATP + CDP <-> ADP + CTP | cytosol | 2.7.4.6 | acIII-FNE-F8_CDS_4174 | -
CTP aminohydrolase | H2O + CTP + H+ -> NH3 + UTP | cytosol | 3.5.4.13 | acIII-FNE-F8_CDS_3003 | -
UTP:ammonia ligase(ADP-forming) | H2O + ATP + L-Glutamine + UTP -> ADP + Phosphate + L-Glutamate + CTP + 2 H+ | cytosol | 6.3.4.2 | acIII-FNE-F8_CDS_4828 | -
5,6-Dihydrouracil amidohydrolase | H2O + Hydrouracil -> H+ + 3-Ureidopropanoate | cytosol | 3.5.2.2 | acIII-FNE-F8_CDS_4270 | -
ATP:thymidine 5'-phosphotransferase | ATP + Thymidine <-> ADP + dTMP | cytosol | 2.7.1.21 | acIII-FNE-F8_CDS_4587 | -
ATP:dTMP phosphotransferase | ATP + dTMP <-> ADP + dTDP | cytosol | 2.7.4.12, 2.7.4.13, 2.7.4.9 | acIII-FNE-F8_CDS_4574 | -
ATP:nucleoside-diphosphate phosphatransferase | ATP + dTDP <-> ADP + TTP | cytosol | 2.7.4.6 | acIII-FNE-F8_CDS_4174 | -
Cytidine aminohydrolase | H2O + H+ + Cytidine -> NH3 + Uridine | cytosol | 3.5.4.5 | acIII-FNE-F8_CDS_4537 | -
ATP:CMP phosphotransferase | ATP + dCMP <-> ADP + dCDP | cytosol | 2.7.4.14, 2.7.4.25 | acIII-FNE-F8_CDS_4820 | -
ATP:nucleoside-diphosphate phosphatransferase | ATP + dCDP <-> ADP + dCTP | cytosol | 2.7.4.6 | acIII-FNE-F8_CDS_4174 | -
dCTP aminohydrolase | H2O + H+ + dCTP -> NH3 + dUTP | cytosol | 3.5.4.13 | acIII-FNE-F8_CDS_3003 | -
ATP:nucleoside-diphosphate phosphatransferase | ATP + dUDP <-> ADP + dUTP | cytosol | 2.7.4.6 | acIII-FNE-F8_CDS_4174 | -
dUTP nucleotidohydrolase | H2O + dUTP -> PPi + dUMP | cytosol | 3.6.1.19, 3.6.1.23 | acIII-FNE-F8_CDS_3785 | -
ATP:deoxyuridine 5'-phosphotransferase | ATP + Deoxyuridine <-> ADP + dUMP | cytosol | 2.7.1.21 | acIII-FNE-F8_CDS_4587 | -
ATP:CMP phosphotransferase | ATP + CMP <-> ADP + CDP | cytosol | 2.7.4.14, 2.7.4.25 | acIII-FNE-F8_CDS_4820 | -
2'-Deoxycytidine diphosphate:oxidized-thioredoxin 2'-oxidoreductase | CDP + trdrd -> H2O + dCDP + trdox | cytosol | 1.17.4.1 | acIII-FNE-F8_CDS_2565 or acIII-FNE-F8_CDS_2566 | -
TRDR | NADPH + H+ + trdox <-> NADP + trdrd | cytosol | 1.6.4.5, 1.8.1.9 | acIII-FNE-F8_CDS_3268 or acIII-FNE-F8_CDS_3074 or acIII-FNE-F8_CDS_3145 | -
2'-Deoxyuridine 5'-diphosphate:oxidized-thioredoxin | UDP + trdrd -> H2O + dUDP + trdox | cytosol | 1.17.4.1 | acIII-FNE-F8_CDS_2565 or acIII-FNE-F8_CDS_2566 | -
5-Methylcytosine aminohydrolase | H2O + H+ + 5-Methylcytosine -> NH3 + Thymine | cytosol | 3.5.4.1 | acIII-FNE-F8_CDS_4059 | -
(S)-Dihydroorotate amidohydrolase | H2O + S-Dihydroorotate <-> H+ + N-Carbamoyl-L-aspartate | cytosol | 3.5.2.3 | acIII-FNE-F8_CDS_3731 | -
Deoxycytidine aminohydrolase | H2O + H+ + Deoxycytidine -> NH3 + Deoxyuridine | cytosol | 3.5.4.14, 3.5.4.5 | acIII-FNE-F8_CDS_4537 | -
Carbon-dioxide:L-glutamine amido-ligase (ADP-forming, | H2O + 2 ATP + L-Glutamine + H2CO3 -> 2 ADP + Phosphate + L-Glutamate + H+ + Carbamoylphosphate | cytosol | 6.3.5.5 | acIII-FNE-F8_CDS_3729 and acIII-FNE-F8_CDS_3728 | -
Carbamoyl-phosphate:L-aspartate carbamoyltransferase | L-Aspartate + Carbamoylphosphate -> Phosphate + 2 H+ + N-Carbamoyl-L-aspartate | cytosol | 2.1.3.2 | acIII-FNE-F8_CDS_3732 | -
5,6-Dihydrothymine amidohydrolase | H2O + Dihydrothymine -> H+ + 3-Ureidoisobutyrate | cytosol | 3.5.2.2 | acIII-FNE-F8_CDS_4270 | -
Orotidine-5'-phosphate:pyrophosphate phosphoribosyltransferase | PRPP + Orotate -> PPi + Orotidylic acid | cytosol | 2.4.2.10 | acIII-FNE-F8_CDS_2967 | -
Orotidine-5'-phosphate carboxy-lyase | H+ + Orotidylic acid -> CO2 + UMP | cytosol | 4.1.1.23 | acIII-FNE-F8_CDS_3727 | -
ITP:cytidine 5'-phosphotransferase | ITP + Cytidine <-> CMP + IDP | cytosol | 2.7.1.48 | acIII-FNE-F8_CDS_4820 | -

Genes: acIII-FNE-F8_CDS_4174, acIII-FNE-F8_CDS_3732, acIII-FNE-F8_CDS_4587, acIII-FNE-F8_CDS_3727, acIII-FNE-F8_CDS_4059, acIII-FNE-F8_CDS_4270, acIII-FNE-F8_CDS_3785, acIII-FNE-F8_CDS_4537, acIII-FNE-F8_CDS_4820, acIII-FNE-F8_CDS_4828, acIII-FNE-F8_CDS_3312, acIII-FNE-F8_CDS_3733, acIII-FNE-F8_CDS_2783, acIII-FNE-F8_CDS_3954, acIII-FNE-F8_CDS_4822, acIII-FNE-F8_CDS_4574, acIII-FNE-F8_CDS_3731, acIII-FNE-F8_CDS_2565, acIII-FNE-F8_CDS_2566, acIII-FNE-F8_CDS_4536, acIII-FNE-F8_CDS_3003, acIII-FNE-F8_CDS_3729, acIII-FNE-F8_CDS_3728, acIII-FNE-F8_CDS_3268, acIII-FNE-F8_CDS_3074, acIII-FNE-F8_CDS_3145, acIII-FNE-F8_CDS_2967, acIII-FNE-F8_CDS_4529